A KEGG organism pathway
Organism: Apaloderma vittatum (bar-tailed trogon) (Eukaryotes > Animals > Birds > other Telluraves)
Genes are placed on KEGG's reference pathway by orthology. The organism may not use every step.
Only part of this genome's gene assignments is listed here.

Reaction sequence 1 (genes listed for only part of it)
(1) UDP-N-acetyl-alpha-D-glucosamine => N-Acetyl-D-mannosamine. UDP-N-acetyl-alpha-D-glucosamine + H2O <=> N-Acetyl-D-mannosamine + UDP (R00414, EC 3.2.1.183). Catalysed by bifunctional UDP-N-acetylglucosamine 2-epimerase / N-acetylmannosamine kinase: GNE (104278137).
(2) N-Acetyl-D-mannosamine => N-Acetyl-D-mannosamine 6-phosphate. ATP + N-Acetyl-D-mannosamine <=> ADP + N-Acetyl-D-mannosamine 6-phosphate (R02705, EC 2.7.1.60). Catalysed by bifunctional UDP-N-acetylglucosamine 2-epimerase / N-acetylmannosamine kinase: GNE.
(3) N-Acetyl-D-mannosamine 6-phosphate => N-Acetylneuraminate 9-phosphate. N-Acetylneuraminate 9-phosphate + Orthophosphate <=> N-Acetyl-D-mannosamine 6-phosphate + Phosphoenolpyruvate + H2O (R04435, EC 2.5.1.56, 2.5.1.57). Catalysed by sialic acid synthase: NANS (104274354).
(4) N-Acetylneuraminate 9-phosphate => N-Acetylneuraminate. N-Acetylneuraminate 9-phosphate + H2O <=> N-Acetylneuraminate + Orthophosphate (R01805, EC 3.1.3.29). Catalysed by N-acylneuraminate-9-phosphatase: NANP (104273994).
(5) N-Acetylneuraminate <=> CMP-N-acetylneuraminate. CTP + N-Acetylneuraminate <=> Diphosphate + CMP-N-acetylneuraminate (R01117, EC 2.7.7.43). Catalysed by N-acylneuraminate/3-deoxy-D-glycero-D-galacto-nononate cytidylyltransferase: CMAS (104270825).
(6) CMP-N-acetylneuraminate <=> CMP-N-glycoloylneuraminate. Reaction R01115.

Reaction sequence 2
(1) D-Fructose 6-phosphate => D-Glucosamine 6-phosphate. L-Glutamine + D-Fructose 6-phosphate <=> L-Glutamate + D-Glucosamine 6-phosphate (R00768, EC 2.6.1.16). Catalysed by glutamine---fructose-6-phosphate transaminase (isomerizing): GFPT1 (104279195), GFPT2 (104279943).
(2) D-Glucosamine 6-phosphate => N-Acetyl-D-glucosamine 6-phosphate. Acetyl-CoA + D-Glucosamine 6-phosphate <=> CoA + N-Acetyl-D-glucosamine 6-phosphate (R02058, EC 2.3.1.4). Catalysed by glucosamine-phosphate N-acetyltransferase: GNPNAT1 (104268536).
(3) N-Acetyl-D-glucosamine 6-phosphate <=> N-Acetyl-alpha-D-glucosamine 1-phosphate (R08193, EC 5.4.2.3). Catalysed by phosphoacetylglucosamine mutase: PGM3 (104267801).
(4) N-Acetyl-alpha-D-glucosamine 1-phosphate => UDP-N-acetyl-alpha-D-glucosamine. UTP + N-Acetyl-alpha-D-glucosamine 1-phosphate <=> Diphosphate + UDP-N-acetyl-alpha-D-glucosamine (R00416, EC 2.7.7.23). Catalysed by UDP-N-acetylglucosamine/UDP-N-acetylgalactosamine diphosphorylase: UAP1 (104271063), UAP1L1 (104281138).

Reaction sequence 3
(1) alpha-D-Glucose => alpha-D-Glucose 6-phosphate. ATP + alpha-D-Glucose <=> ADP + alpha-D-Glucose 6-phosphate (R01786, EC 2.7.1.1). Catalysed by hexokinase: HK1 (104272019), HKDC1 (104280046), 104281200.
(2) alpha-D-Glucose 6-phosphate => D-Glucose 1-phosphate. D-Glucose 1-phosphate <=> alpha-D-Glucose 6-phosphate (R00959, EC 5.4.2.2). Catalysed by phosphoglucomutase: PGM1 (104280224); phosphoglucomutase / phosphopentomutase: PGM2 (104268001).
(3) D-Glucose 1-phosphate => UDP-glucose. UTP + D-Glucose 1-phosphate <=> Diphosphate + UDP-glucose (R00289, EC 2.7.7.9). Catalysed by UTP--glucose-1-phosphate uridylyltransferase: UGP2 (104280075).

Reaction sequence 4
(1) D-Mannose => D-Mannose 6-phosphate. ATP + D-Mannose <=> ADP + D-Mannose 6-phosphate (R01326, EC 2.7.1.1). Catalysed by hexokinase: HK1, HKDC1, 104281200.
(2) D-Mannose 6-phosphate <=> D-Mannose 1-phosphate (R01818, EC 5.4.2.8). Catalysed by phosphomannomutase: 104271979.
(3) D-Mannose 1-phosphate => GDP-mannose. GTP + D-Mannose 1-phosphate <=> Diphosphate + GDP-mannose (R00885, EC 2.7.7.13). Catalysed by mannose-1-phosphate guanylyltransferase: GMPPA (104272947).

Reaction sequence 5
(1) alpha-D-Galactose => alpha-D-Galactose 1-phosphate. ATP + alpha-D-Galactose <=> ADP + alpha-D-Galactose 1-phosphate (R01092, EC 2.7.1.6). Catalysed by galactokinase: GALK1 (104276444).
(2) alpha-D-Galactose 1-phosphate => UDP-alpha-D-galactose. UDP-glucose + alpha-D-Galactose 1-phosphate <=> D-Glucose 1-phosphate + UDP-alpha-D-galactose (R00955, EC 2.7.7.12). Catalysed by UDPglucose--hexose-1-phosphate uridylyltransferase: GALT (104270971).

Reaction sequence 6
(1) GDP-mannose => GDP-4-dehydro-6-deoxy-D-mannose. GDP-mannose <=> GDP-4-dehydro-6-deoxy-D-mannose + H2O (R00888, EC 4.2.1.47). Catalysed by GDPmannose 4,6-dehydratase: GMDS (104271481).
(2) GDP-4-dehydro-6-deoxy-D-mannose => GDP-L-fucose. GDP-L-fucose + NADP+ <=> GDP-4-dehydro-6-deoxy-D-mannose + NADPH + H+ (R05692, EC 1.1.1.271). Catalysed by GDP-L-fucose synthase: GFUS (104270367).

Reaction sequence 7 (genes listed for only part of it)
(1) UDP-glucose => UDP-glucuronate. UDP-glucose + H2O + 2 NAD+ <=> UDP-glucuronate + 2 NADH + 2 H+ (R00286, EC 1.1.1.22). Catalysed by UDPglucose 6-dehydrogenase: UGDH (104274295).
(2) UDP-glucuronate => UDP-D-xylose. UDP-glucuronate <=> UDP-D-xylose + CO2 (R01384, EC 4.1.1.35). Catalysed by UDP-glucuronate decarboxylase: UXS1 (104275651).
(3) UDP-D-xylose <=> UDP-L-arabinose. Reaction R01473.

Further reactions
* dTDP-glucose => dTDP-4-oxo-6-deoxy-D-glucose. dTDP-glucose <=> dTDP-4-oxo-6-deoxy-D-glucose + H2O (R06513, EC 4.2.1.46). Catalysed by dTDP-glucose 4,6-dehydratase: TGDS (104267277).
* D-Fructose 6-phosphate <=> D-Mannose 6-phosphate. D-Mannose 6-phosphate <=> D-Fructose 6-phosphate (R00772, EC 5.3.1.8). Catalysed by mannose-6-phosphate isomerase: MPI (104276271).
* N-Acetyl-alpha-D-galactosamine 1-phosphate => UDP-N-acetyl-D-galactosamine. UTP + N-Acetyl-alpha-D-galactosamine 1-phosphate <=> Diphosphate + UDP-N-acetyl-D-galactosamine (R10183, EC 2.7.7.83). Catalysed by UDP-N-acetylglucosamine/UDP-N-acetylgalactosamine diphosphorylase: UAP1, UAP1L1.
* D-Mannose 6-phosphate => 3-Deoxy-D-glycero-D-galacto-non-2-ulopyranosonate 9-phosphate. Phosphoenolpyruvate + D-Mannose 6-phosphate + H2O <=> 3-Deoxy-D-glycero-D-galacto-non-2-ulopyranosonate 9-phosphate + Orthophosphate (R11439, EC 2.5.1.132). Catalysed by sialic acid synthase: NANS.
* 3-Deoxy-D-glycero-D-galacto-non-2-ulopyranosonate => CMP-3-deoxy-D-glycero-D-galacto-non-2-ulopyranosonate. CTP + 3-Deoxy-D-glycero-D-galacto-non-2-ulopyranosonate <=> Diphosphate + CMP-3-deoxy-D-glycero-D-galacto-non-2-ulopyranosonate (R11441, EC 2.7.7.92). Catalysed by N-acylneuraminate/3-deoxy-D-glycero-D-galacto-nononate cytidylyltransferase: CMAS.
* UDP-glucose <=> UDP-alpha-D-galactose (R00291, EC 5.1.3.2). Catalysed by UDP-glucose 4-epimerase: GALE (104280267).
* L-Fucose 1-phosphate => GDP-L-fucose. GTP + L-Fucose 1-phosphate <=> Diphosphate + GDP-L-fucose (R01951, EC 2.7.7.30). Catalysed by fucose-1-phosphate guanylyltransferase: FPGT (104280922).
* alpha-D-Glucose 6-phosphate <=> D-Fructose 6-phosphate (R13199, EC 5.3.1.9). Catalysed by glucose-6-phosphate isomerase: GPI (104268479).
* D-Fructose => D-Fructose 6-phosphate. ATP + D-Fructose <=> ADP + D-Fructose 6-phosphate (R00760, EC 2.7.1.1). Catalysed by hexokinase: HK1, HKDC1, 104281200.
* D-Glucosamine => D-Glucosamine 6-phosphate. ATP + D-Glucosamine <=> ADP + D-Glucosamine 6-phosphate (R01961, EC 2.7.1.1). Catalysed by hexokinase: HK1, HKDC1, 104281200.
* N-Acetyl-D-galactosamine => N-Acetyl-alpha-D-galactosamine 1-phosphate. N-Acetyl-D-galactosamine + ATP <=> N-Acetyl-alpha-D-galactosamine 1-phosphate + ADP (R08967, EC 2.7.1.157). Catalysed by N-acetylgalactosamine kinase: GALK2 (104270327).

This pathway is Biosynthesis of nucleotide sugars - Apaloderma vittatum (bar-tailed trogon).
KEGG pathway avit01250
Class: Pathway map

Modules complete in this genome
* UDP-Glc biosynthesis, Glc => UDP-Glc (M00549)
* UDP-Gal biosynthesis, Gal => UDP-Gal (M00554)
* UDP-GlcNAc biosynthesis, eukaryotes, Fru-6P => UDP-GlcNAc (M00892)
* CMP-Neu5Ac/Neu5Gc biosynthesis, animals, UDP-GlcNAc => CMP-Neu5Ac => CMP-Neu5Gc (M00955)
* GDP-L-Fuc biosynthesis, GDP-Man => GDP-L-Fuc (M01016)
* GDP-Man biosynthesis, Man => GDP-Man (M01015)
* GDP-Man biosynthesis, Fru-6P => GDP-Man (M01000)
